One subsystem of AGORA2 Ureaplasma urealyticum serovar 11 str ATCC 33695, a genome-scale metabolic model of Ureaplasma urealyticum serovar 11 str ATCC 33695, version 2.01: 4 reactions and 5 genes.

- Acetate + ATP <-> Acetyl phosphate + ADP in the cytosol. acetate kinase (EC 2.7.2.1), encoded by UUR11_RS00655 or WP_004026649.1.
- Acetyl-CoA + hydrogenphosphate <-> Acetyl phosphate + Coenzyme A in the cytosol. phosphotransacetylase (EC 2.3.1.8), encoded by UUR11_RS01835.
- (R)-Acetoin <-> (S)-Acetoin in the cytosol. (R)-Acetoin racemase, encoded by UUR11_RS00455.
- L-lactate -> Acetaldehyde + Formate in the cytosol. S lactate acetaldehyde lyase formate forming, encoded by UUR11_RS01395.

Subsystem: Pyruvate metabolism